One subsystem of SRR22360842_bin.8 (ParkinsonLab/Chicken_microbiome), a genome-scale metabolic model of an organism or community that the file does not name: 8 reactions and 2 genes.

- H+ + Octanoyl-ACP + Malonyl-acyl-carrierprotein- => CO2 + 3-oxodecanoyl-acp + ACP in the cytosol. Octanoyl-[acyl-carrier protein]:malonyl-[acyl-carrier-protein] C-acyltransferase (decarboxylating) (EC 2.3.1.180), encoded by k141_54393_2578_1613.
- H+ + Myristoyl-ACP + Malonyl-acyl-carrierprotein- => CO2 + ACP + 3-oxohexadecanoyl-acp in the cytosol. Tetradecanoyl-[acyl-carrier protein]:malonyl-[acyl-carrier-protein] C-acyltransferase (decarboxylating) (EC 2.3.1.180), encoded by k141_54393_2578_1613.
- H+ + Dodecanoyl-ACP + Malonyl-acyl-carrierprotein- => CO2 + ACP + 3-oxotetradecanoyl-acp in the cytosol. dodecanoyl-[acyl-carrier-protein]:malonyl-[acyl-carrier-protein] C-acyltransferase (decarboxylating) (EC 2.3.1.180), encoded by k141_54393_2578_1613.
- H+ + Butyryl-ACP + Malonyl-acyl-carrierprotein- => CO2 + ACP + 3-Oxohexanoyl-[acp] in the cytosol. butyryl-[acyl-carrier protein]:malonyl-[acyl-carrier-protein] C-acyltransferase (decarboxylating) (EC 2.3.1.180), encoded by k141_54393_2578_1613.
- H+ + Malonyl-acyl-carrierprotein- + Acetyl-ACP => CO2 + ACP + Acetoacetyl-ACP in the cytosol. Acyl-[acyl-carrier-protein]:malonyl-[acyl-carrier-protein] C-acyltransferase (decarboxylating) (EC 2.3.1.180), encoded by k141_54393_2578_1613.
- H+ + Decanoyl-ACP + Malonyl-acyl-carrierprotein- => CO2 + ACP + 3-oxododecanoyl-acp in the cytosol. Decanoyl-[acyl-carrier protein]:malonyl-[acyl-carrier-protein] C-acyltransferase (decarboxylating) (EC 2.3.1.180), encoded by k141_54393_2578_1613.
- H+ + Hexanoyl-ACP + Malonyl-acyl-carrierprotein- => CO2 + ACP + 3-oxooctanoyl-acp in the cytosol. hexanoyl-[acyl-carrier protein]:malonyl-[acyl-carrier-protein] C-acyltransferase (decarboxylating) (EC 2.3.1.180), encoded by k141_54393_2578_1613.
- H2O + Dodecanoyl-ACP => H+ + ACP + ddca in the cytosol. Dodecanoyl-[acyl-carrier-protein] hydrolase (EC 3.1.2.21), encoded by k141_18449_1920_4301.

Genes: k141_54393_2578_1613, k141_18449_1920_4301

Subsystem: PWY-8279